AGORA2 Bifidobacterium animalis subsp animalis ATCC 25527: Cholesterol metabolism
Organism: Bifidobacterium animalis subsp animalis ATCC 25527
3 reactions and 1 gene.

- Dimethylallyl diphosphate + Isopentenyl diphosphate → Geranyl diphosphate + Diphosphate in the cytosol. Dimethylallyltranstransferase (EC 2.5.1.1), encoded by unknown genes and BANAN_RS05485.
- Geranyl diphosphate + Isopentenyl diphosphate → Farnesyl diphosphate + Diphosphate in the cytosol. Geranyltranstransferase (EC 2.5.1.10), encoded by unknown genes and BANAN_RS05485.
- Farnesyl diphosphate + Isopentenyl diphosphate → 2-trans,6-trans,10-trans-geranylgeranyl diphosphate(3-) + Diphosphate in the cytosol. Farnesyltranstransferase (EC 2.5.1.29), encoded by BANAN_RS05485.